34105.52 (emmamglass/Bacterial_Pathogens_GENRE_Database): Porphyrin and chlorophyll metabolism
Organism: Streptobacillus moniliformis
8 reactions and 11 genes.
The model file names no subsystems; reactions are grouped by the subsystem or pathway that their identifiers have in BiGG, VMH, KEGG or MetaCyc, so a group may be only a fragment of its pathway.
The model names genes by KEGG entries, such as smf:Smon_1406. These are probably homologs, not this organism's own genes.

reaction | equation | compartment | EC | gene rule | PMID
rxn32318_c: Coproporphyrinogen-Iii:S-Adenosyl-L-Methionine Oxidoreductase(Decarboxylating) | CoproporphyrinogenIII + 2 S-Adenosyl-L-methionine ⇌ 2 L-Methionine + ProtoporphyrinogenIX + 2 5'-Deoxyadenosine + 2 CO2 | cytosol | 1.3.98.3, 1.3.99.22 | smf:Smon_1406 or ckl:CKL_0899 or smf:Smon_1108 | -
rxn07587_c: S-Adenosyl-L-Methionine:Cobalt-Precorrin-5B (C1)-Methyltransferase | Cobalt-precorrin 5B + S-Adenosyl-L-methionine ⇌ Cobalt-precorrin 6 + S-Adenosyl-homocysteine + H+ | cytosol | 2.1.1.195 | pth:PTH_0951 or fpr:FP2_02770 or fpra:CG447_11805 | -
rxn07588_c: rxn07588 | S-Adenosyl-L-methionine + Cobalt-precorrin 6B ⇌ Cobalt-precorrin 7 + S-Adenosyl-homocysteine + H+ | cytosol | 2.1.1.-, 2.1.1.132 | ful:C4N20_15065 | -
rxn03514_c: S-adenosyl-L-methionine:precorrin-4 C11 methyltransferase | Precorrin 4 + S-Adenosyl-L-methionine ⇌ Precorrin 5 + S-Adenosyl-homocysteine + H+ | cytosol | 2.1.1.133 | mif:Metin_1179 | -
rxn30072_c: Precorrin-4 C11-Methyltransferase | Cobalt-precorrin 4 + S-Adenosyl-L-methionine ⇌ Cobalt-precorrin 5 + S-Adenosyl-homocysteine | cytosol | 2.1.1.133 | mif:Metin_1179 | -
rxn15504_c: Bilirubin beta-diglucuronide glucuronosohydrolase | Bilirubin-bisglucuronoside + 2 H2O + 3 AH2 ⇌ D-Urobilinogen + 2 beta-D-Glucuronic acid + 3 A | cytosol | 1.-.-.- | smf:Smon_1310 | -
rxn37661_c: Anaerobic Cobalt Chelatase | Co2+ + Sirohydrochlorin ⇌ Cobalt-precorrin 2 + 2 H+ | cytosol | 4.99.1.3 | kal:KALB_1452 | -
rxn32256_c: Glutamate--Trna Ligase | tRNA-Glu + ATP + L-Glutamate ⇌ L-Glutamyl-tRNA-Glu + PPi + AMP + H+ | cytosol | 6.1.1.17, 6.1.1.24 | smf:Smon_0211 | -